Exchange and demand reactions in an organism or community that the file does not name
Subsystem of Product (YiannisVasilas/Project), a genome-scale metabolic model of an organism or community that the file does not name. It holds 236 reactions.

Boundary reactions, extracellular, leaves the system: L-Arginine; L-Histidine; L-Lysine; L-Cysteine; L-Glutamine; L-Leucine; L-Isoleucine; L-Valine; L-Methionine; D-Alanyl-D-alanine; Glutathione; Glutathionedisulfide; Cobamidecoenzyme; Heme; Thiosulfate; Molybdate; putrescine; spermidine; betaine; L-proline; choline; Maltose; D-Sorbitol; Mannitol; Glycerol; D-Ribose; D-Xylose; D-Fructose; L-Glutamate; L-Aspartate; L-Asparagine; H2O; CO2; Succinate; (S)-Malate; Fumarate; Pyruvate; 2-Oxobutanoate; 2-Oxopentanoicacid; 3'-UMP; 3'-GMP; 3'-CMP; D-Alanine; L-Alanine; Glycine; D-Mannose; Nickel; Acetate; L-Phenylalanine; L-Tryptophan; L-Serine; Glyoxylate; Formate; Formaldehyde; Urea; beta-Alanine; Uracil; Cytosine; Benzoate; (R)-Lactate; (S)-Lactate; (R)-Malate; Magnesium; D-Gluconicacid; D-Glucuronate; Adenine; Thymine; Guanine; Riboflavin; Hypoxanthine; Xanthine; 5,6-Dihydrouracil; Cobinamide; Taurine; D-Glycerate; Ethanol; Hydrogen; D-Phenylalanine; Nitrite; Nitrate; Nitrogen; Propanoate; D-Arabitol; L-Cysteate; D-Aspartate; 2',3'-CyclicAMP; 2',3'-CyclicUMP; 2',3'-CyclicGMP; Cholinephosphate; Ribitol; Glycolate; 2-Oxoglutarate; 4-Hydroxy-2-oxoglutarate; D-Altronate; Cys-Gly; Hippurate; Chitobiose; D-1-Aminopropan-2-olO-phosphate; (R)-2-Methylmalate; 3-Phospho-D-glycerate; Hydrogensulfide; Photon; Dimethylsulfoxide; Dimethylsulfide; Methanol; 5'-Methylthioadenosine; Glycolaldehyde; Methanethiol; meso-Tartaricacid; 4-Coumarate; Selenide; 5-Methylcytosine; Aminoacetaldehyde; Ethanolamine; Dethiobiotin; 5'-Deoxyadenosine; H; 3-Sulfopyruvate; 4-Aminobutyraldehyde; D-Proline; Sulfite; 2-Hydroxybutanoic acid; 2-Methylmaleate; (S,S)-Tartaric acid; 3-Oxalomalate; Palatinose; (R,R)-Tartaric acid; Citramalate; Dextrin; 4-Hydroxyphenylacetate; Tyramine; Acetoin; 5-Aminopentanoate; Malonate; 4-Aminobutanoate; D-Galacturonate; Uridine; Inosine; Thymidine; Butanoic acid; Acetoacetate; beta-Hydroxy Butyric Acid; 5-Dehydro-D-gluconate; D-Galactonolactone; Glycyl-L-Proline; L-Alanyl-Glycine; Succinamic Acid; L-Alaninamide; Urate; Xanthosine.
Boundary reactions, extracellular, leaves the system: Guanosine; Cytidine; N-Acetyl-D-glucosamine; Agmatine; L-Citrulline; D-Glutamate; L-Tyrosine; Met-Ala; Gly-Met; Gly-Glu; Gly-Gln; Gly-Asn; Ala-Thr; Ala-Leu; Ala-His; Ala-Glu; Ala-Gln; Ala-Asp; D-lactamide; L-lactamide; Allantoin; Histamine; D-Serine; D-Lysine; D-Asparagine; Triphosphate; Diphosphate; glycerol-3-phosphate; Carbamoyl phosphate; 2-Phospho-D-glycerate; GMP; Phosphoenolpyruvate; D-Glucose 6-phosphate; D-Glucosamine 6-phosphate; CMP; D-Mannose 6-phosphate; O-Phospho-L-serine; UMP; dTMP; Trimetaphosphate; Glycerol 2-phosphate; 2-Phosphoglycolate; 6-Phospho-D-gluconate; 3',5'-Cyclic CMP; L-Arginine phosphate; D-O-Phosphoserine; Phosphotyrosine; Phosphocreatine; Ethanolamine phosphate; Sulfur; D-Cysteine; Tetrathionate; 2-Deoxy-D-glucose 6-phosphate; 2-Deoxy-D-glucose; Glycogen; 3-Hydroxypropanoate; Creatine; Phosphonoacetate; L-Threonine O-3-phosphate; L-Cystathionine; D-Methionine; Hypotaurine; D-Galactarate; Methyl D-lactate.
Boundary reactions, extracellular, both ways: Cu2+; Zinc; Mn2; Fe2; Co2; sulfate; Orthophosphate; Sodium; Calcium; Oxygen; Potassium; Biotin; Nicotinate; thiamine; Glycyl-L-Aspartic Acid.
Boundary reactions, extracellular, enters the system: NH3; D-Glucose.
Boundary reactions, cytosol, closed by default: 3,4,3',4'-Tetrahydrospirilloxanthin; Poly-beta-hydroxybutyrate; Glycogen; Isopentenyldiphosphate.
Boundary reactions, cytosol, leaves the system: Amorphadiene.